KBase model GCF_000317975.2: Vitamin B6 metabolism
Organism: Carnobacterium maltaromaticum LMA28
6 reactions and 5 genes.
The model file names no subsystems; reactions are grouped by the subsystem or pathway that their identifiers have in BiGG, VMH, KEGG or MetaCyc, so a group may be only a fragment of its pathway.

- H2O + NAD + D-Erythrose4-phosphate → NADH + 2 H+ + 4-Phosphoerythronate in the cytosol. D-erythrose 4-phosphate:NAD+ oxidoreductase (EC 1.2.1.72), encoded by BN424_RS12640.
- ATP + Pyridoxal ⇌ ADP + Pyridoxal phosphate + H+ in the cytosol. ATP:pyridoxal 5'-phosphotransferase (EC 2.7.1.35), encoded by BN424_RS03450.
- H2O + 4-(Phosphonooxy)-threonine → Phosphate + 4-Hydroxy-L-threonine in the cytosol. O-Phospho-4-hydroxy-L-threonine phospho-lyase (adding water) (EC 4.2.3.1), encoded by BN424_RS01345.
- ATP + Pyridoxol ⇌ ADP + H+ + Pyridoxine phosphate in the cytosol. ATP:pyridoxine 5'-phosphotransferase (EC 2.7.1.-, 2.7.1.35), encoded by BN424_RS03450.
- ATP + PM ⇌ ADP + H+ + Pyridoxamine phosphate in the cytosol. ATP:pyridoxal 5'-phosphotransferase (EC 2.7.1.35), encoded by BN424_RS03450.
- L-Glutamine + Glyceraldehyde3-phosphate + D-Ribulose5-phosphate → 3 H2O + Phosphate + Pyridoxal phosphate + L-Glutamate + H+ in the cytosol. Pyridoxal 5-phosphate synthase, encoded by BN424_RS10695 or BN424_RS10700.

Genes: BN424_RS12640, BN424_RS03450, BN424_RS01345, BN424_RS10695, BN424_RS10700